One carbon pool by folate - Neisseria meningitidis M04-240196 (serogroup B)
KEGG pathway nmq00670
Organism: Neisseria meningitidis M04-240196 (serogroup B) (Prokaryotes > Bacteria > Betaproteobacteria > Neisseria)
The steps and any description are KEGG's general ones. This genome's genes are matched to them by orthology.
Class: Metabolism > Metabolism of cofactors and vitamins

C1-unit interconversion, prokaryotes (module M00140, complete in this genome):
1. Tetrahydrofolate <=> 5,10-Methylenetetrahydrofolate. 5,10-Methylenetetrahydrofolate + Glycine + H2O <=> Tetrahydrofolate + L-Serine (R00945, EC 2.1.2.1). Catalysed by glycine hydroxymethyltransferase: glyA (NMBM04240196_1106).
2. 5,10-Methylenetetrahydrofolate <=> 5,10-Methenyltetrahydrofolate. 5,10-Methylenetetrahydrofolate + NADP+ <=> 5,10-Methenyltetrahydrofolate + NADPH (R01220, EC 1.5.1.5). Catalysed by methylenetetrahydrofolate dehydrogenase (NADP+) / methenyltetrahydrofolate cyclohydrolase: folD (NMBM04240196_2020).
3. 5,10-Methenyltetrahydrofolate <=> 10-Formyltetrahydrofolate. 5,10-Methenyltetrahydrofolate + H2O <=> 10-Formyltetrahydrofolate + H+ (R01655, EC 3.5.4.9). Catalysed by methylenetetrahydrofolate dehydrogenase (NADP+) / methenyltetrahydrofolate cyclohydrolase: folD.
4. 10-Formyltetrahydrofolate <=> Tetrahydrofolate. Tetrahydrofolate + Formate + ATP <=> ADP + Orthophosphate + 10-Formyltetrahydrofolate (R00943, EC 6.3.4.3). Catalysed by formate--tetrahydrofolate ligase: fhs (NMBM04240196_1780).

Further reactions:
Tetrahydrofolate <=> 5,10-Methylenetetrahydrofolate. [Protein]-S8-aminomethyldihydrolipoyllysine + Tetrahydrofolate <=> Dihydrolipoylprotein + 5,10-Methylenetetrahydrofolate + Ammonia (R04125, EC 2.1.2.10). Catalysed by glycine cleavage system T protein (aminomethyltransferase): gcvT (NMBM04240196_1591).
5,10-Methylenetetrahydrofolate <=> Dihydrofolate. dUMP + 5,10-Methylenetetrahydrofolate <=> Dihydrofolate + dTMP (R02101, EC 2.1.1.45). Catalysed by thymidylate synthase: thyA (NMBM04240196_0526).
Dihydrofolate <=> Tetrahydrofolate. Tetrahydrofolate + NAD+ <=> Dihydrofolate + NADH + H+ (R00936, EC 1.5.1.3). Catalysed by dihydrofolate reductase: folA (NMBM04240196_0316).
Dihydrofolate <=> Tetrahydrofolate. Tetrahydrofolate + NADP+ <=> Dihydrofolate + NADPH + H+ (R00939, EC 1.5.1.3). Catalysed by dihydrofolate reductase: folA.
5,10-Methenyltetrahydrofolate => Folinic acid. Folinic acid <=> 5,10-Methenyltetrahydrofolate + H2O (R02300, EC 2.1.2.10). Catalysed by glycine cleavage system T protein (aminomethyltransferase): gcvT.
Folinic acid => 5,10-Methenyltetrahydrofolate. ATP + Folinic acid + H+ <=> ADP + Orthophosphate + 5,10-Methenyltetrahydrofolate (R02301, EC 6.3.3.2). Catalysed by 5-formyltetrahydrofolate cyclo-ligase: NMBM04240196_2041.
5,10-Methenyltetrahydrofolate => Tetrahydrofolate. 5'-Phosphoribosylglycinamide + 5,10-Methenyltetrahydrofolate + H2O <=> 5'-Phosphoribosyl-N-formylglycinamide + Tetrahydrofolate (R04326, EC 2.1.2.2). Catalysed by phosphoribosylglycinamide formyltransferase 1: purN (NMBM04240196_0663).
10-Formyltetrahydrofolate => Tetrahydrofolate. L-Methionyl-tRNA + 10-Formyltetrahydrofolate <=> Tetrahydrofolate + N-Formylmethionyl-tRNA (R03940, EC 2.1.2.9). Catalysed by methionyl-tRNA formyltransferase: fmt (NMBM04240196_0114).
10-Formyltetrahydrofolate <=> Tetrahydrofolate. 10-Formyltetrahydrofolate + 5'-Phosphoribosylglycinamide <=> Tetrahydrofolate + 5'-Phosphoribosyl-N-formylglycinamide (R04325, EC 2.1.2.2). Catalysed by phosphoribosylglycinamide formyltransferase 1: purN.
10-Formyltetrahydrofolate <=> Tetrahydrofolate. 10-Formyltetrahydrofolate + 1-(5'-Phosphoribosyl)-5-amino-4-imidazolecarboxamide <=> Tetrahydrofolate + 1-(5'-Phosphoribosyl)-5-formamido-4-imidazolecarboxamide (R04560, EC 2.1.2.3). Catalysed by phosphoribosylaminoimidazolecarboxamide formyltransferase / IMP cyclohydrolase: purH (NMBM04240196_1181).
Folate => Tetrahydrofolate. Tetrahydrofolate + 2 NAD+ <=> Folate + 2 NADH + 2 H+ (R00937, EC 1.5.1.3). Catalysed by dihydrofolate reductase: folA.
Folate => Tetrahydrofolate. Tetrahydrofolate + 2 NADP+ <=> Folate + 2 NADPH + 2 H+ (R00940, EC 1.5.1.3). Catalysed by dihydrofolate reductase: folA.
Folate <=> Dihydrofolate. Dihydrofolate + NAD+ <=> Folate + NADH + H+ (R02235, EC 1.5.1.3). Catalysed by dihydrofolate reductase: folA.
Folate <=> Dihydrofolate. Dihydrofolate + NADP+ <=> Folate + NADPH + H+ (R02236, EC 1.5.1.3). Catalysed by dihydrofolate reductase: folA.

Modules complete in this genome:
Tetrahydrofolate biosynthesis, GTP => THF (M00126)
C1-unit interconversion, prokaryotes (M00140)
Glycine cleavage system (M00621)
